Metabolic pathways - Macrobrachium rosenbergii (giant freshwater prawn) (part 10 of 10)
KEGG pathway mrj01100
Organism: Macrobrachium rosenbergii (giant freshwater prawn) (Eukaryotes > Animals > other Arthropods > Crustaceans)
Genes are placed on KEGG's reference pathway by orthology. The organism may not use every step.
Only part of this genome's gene assignments is listed here.

Further reactions:
* (2S,3S)-3-Hydroxy-2-methylbutanoyl-CoA <=> 2-Methylbut-2-enoyl-CoA. (2S,3S)-3-Hydroxy-2-methylbutanoyl-CoA <=> 2-Methylbut-2-enoyl-CoA + H2O (R04204, EC 4.2.1.17). Catalysed by enoyl-CoA hydratase: 136841846; enoyl-CoA hydratase / long-chain 3-hydroxyacyl-CoA dehydrogenase: 136840237.
* 2-Methylbut-2-enoyl-CoA <=> (S)-2-Methylbutanoyl-CoA. (S)-2-Methylbutanoyl-CoA + Acceptor <=> 2-Methylbut-2-enoyl-CoA + Reduced acceptor (R03172, EC 1.3.8.1, 1.3.8.5, 1.3.8.7). Catalysed by butyryl-CoA dehydrogenase: Arc42; acyl-CoA dehydrogenase: Mcad; short-chain 2-methylacyl-CoA dehydrogenase: 136843727.
* 2-Aminoethylphosphonate <=> CMP-2-aminoethylphosphonate. CTP + 2-Aminoethylphosphonate <=> Diphosphate + CMP-2-aminoethylphosphonate (R04247, EC 2.7.7.14). Catalysed by ethanolamine-phosphate cytidylyltransferase: Pect.
* CMP-2-aminoethylphosphonate <=> Diacylglyceryl-2-aminoethylphosphonate. CMP-2-aminoethylphosphonate + 1,2-Diacyl-sn-glycerol <=> CMP + Diacylglyceryl-2-aminoethylphosphonate (R04920, EC 2.7.8.1). Catalysed by ethanolaminephosphotransferase: 136836569, bbc.
* O-1-Alk-1-enyl-2-acyl-sn-glycero-3-phosphoethanolamine <=> 1-Alkyl-2-acylglycerophosphoethanolamine. 1-Alkyl-2-acylglycerophosphoethanolamine + 2 Ferrocytochrome b5 + Oxygen + 2 H+ <=> O-1-Alk-1-enyl-2-acyl-sn-glycero-3-phosphoethanolamine + 2 Ferricytochrome b5 + 2 H2O (R04571, EC 1.14.19.77). Catalysed by plasmanylethanolamine desaturase: Kua (136834396).
* O-1-Alk-1-enyl-2-acyl-sn-glycero-3-phosphoethanolamine <=> 1-Alkenyl-2-acylglycerol. O-1-Alk-1-enyl-2-acyl-sn-glycero-3-phosphoethanolamine + CMP <=> 1-Alkenyl-2-acylglycerol + CDP-ethanolamine (R07384, EC 2.7.8.1). Catalysed by ethanolaminephosphotransferase: 136836569, bbc.
* O-1-Alk-1-enyl-2-acyl-sn-glycero-3-phosphoethanolamine <=> 2-Acyl-1-(1-alkenyl)-sn-glycero-3-phosphate. O-1-Alk-1-enyl-2-acyl-sn-glycero-3-phosphoethanolamine + H2O <=> 2-Acyl-1-(1-alkenyl)-sn-glycero-3-phosphate + Ethanolamine (R07385, EC 3.1.4.4). Catalysed by phospholipase D1/2: 136825758, 136825759, 136854203; phospholipase D3/4: 136835009.
* Phosphatidylinositol-3,4,5-trisphosphate <=> 1-Phosphatidyl-D-myo-inositol 4,5-bisphosphate. Phosphatidylinositol-3,4,5-trisphosphate + H2O <=> 1-Phosphatidyl-D-myo-inositol 4,5-bisphosphate + Orthophosphate (R04513, EC 3.1.3.67). Catalysed by phosphatidylinositol-3,4,5-trisphosphate 3-phosphatase and dual-specificity protein phosphatase PTEN: 136853602.
* Phosphatidylinositol-3,4,5-trisphosphate <=> 1-Phosphatidyl-D-myo-inositol 4,5-bisphosphate. ATP + 1-Phosphatidyl-D-myo-inositol 4,5-bisphosphate <=> ADP + Phosphatidylinositol-3,4,5-trisphosphate (R04545, EC 2.7.1.153). Catalysed by phosphatidylinositol-4,5-bisphosphate 3-kinase catalytic subunit alpha/beta/delta: 136845874, Pi3K92E (136853536).
* D-Galactosyl-N-acetyl-D-galactosaminyl-(N-acetylneuraminyl)-D-galactosyl-D-glucosylceramide <=> N-Acetyl-D-galactosaminyl-(N-acetylneuraminyl)-D-galactosyl-D-glucosylceramide. D-Galactosyl-N-acetyl-D-galactosaminyl-(N-acetylneuraminyl)-D-galactosyl-D-glucosylceramide + H2O <=> N-Acetyl-D-galactosaminyl-(N-acetylneuraminyl)-D-galactosyl-D-glucosylceramide + D-Galactose (R04633, EC 3.2.1.23). Catalysed by beta-galactosidase: 136825532, 136848855, 136855871.
* N-Acetyl-D-galactosaminyl-(N-acetylneuraminyl)-D-galactosyl-D-glucosylceramide <=> GM3. N-Acetyl-D-galactosaminyl-(N-acetylneuraminyl)-D-galactosyl-D-glucosylceramide + H2O <=> GM3 + N-Acetyl-D-galactosamine (R04586, EC 3.2.1.52). Catalysed by hexosaminidase: 136830562, 136830563, 136830564, 136832602, 136832777, 136832778, 136836348, 136836450, 136843953, 136844867, 136853571.
* 5-Hydroxyindoleacetaldehyde <=> 5-Hydroxyindoleacetate. 5-Hydroxyindoleacetaldehyde + NAD+ + H2O <=> 5-Hydroxyindoleacetate + H+ + NADH (R04903, EC 1.2.1.3). Catalysed by aldehyde dehydrogenase (NAD+): 136825446, Aldh, 136851566; aldehyde dehydrogenase family 9 member A1: 136832278; aldehyde dehydrogenase family 7 member A1: Aldh7A1.
* 5-Hydroxykynurenamine <=> 5-Hydroxykynurenine. 5-Hydroxykynurenamine + CO2 <=> 5-Hydroxykynurenine (R04909, EC 4.1.1.28). Catalysed by aromatic-L-amino-acid/L-tryptophan decarboxylase: 136852016.
* Se-Methyl-L-selenocysteine <=> Methaneselenol. Se-Methyl-L-selenocysteine + H2O <=> Pyruvate + Ammonia + Methaneselenol (R09366, EC 4.4.1.1, 4.4.1.13). Catalysed by kynurenine---oxoglutarate transaminase / cysteine-S-conjugate beta-lyase / glutamine---phenylpyruvate transaminase: Kyat; cystathionine gamma-lyase: Cth.
* L-Selenocystathionine <=> Selenohomocysteine. L-Selenocystathionine + H2O <=> Selenohomocysteine + Ammonia + Pyruvate (R04941, EC 4.4.1.13). Catalysed by kynurenine---oxoglutarate transaminase / cysteine-S-conjugate beta-lyase / glutamine---phenylpyruvate transaminase: Kyat.
* Selenohomocysteine <=> L-Selenomethionine. Selenohomocysteine + 5-Methyltetrahydropteroyltri-L-glutamate <=> L-Selenomethionine + Tetrahydropteroyltri-L-glutamate (R09365, EC 2.1.1.13). Catalysed by 5-methyltetrahydrofolate--homocysteine methyltransferase: 136842851.
* L-Selenomethionine <=> Methaneselenol. L-Selenomethionine + H2O <=> Methaneselenol + Ammonia + 2-Oxobutanoate (R04770, EC 4.4.1.1). Catalysed by cystathionine gamma-lyase: Cth.
* L-Selenomethionine <=> Selenomethionyl-tRNA(Met). ATP + L-Selenomethionine + tRNA(Met) <=> AMP + Diphosphate + Selenomethionyl-tRNA(Met) (R04773, EC 6.1.1.10). Catalysed by methionyl-tRNA synthetase: MetRS (136835221), MetRS-m (136843160).
* D-Urobilinogen <=> Bilirubin beta-diglucuronide. Bilirubin beta-diglucuronide + 2 H2O + 3 Reduced acceptor <=> D-Urobilinogen + 2 D-Glucuronate + 3 Acceptor (R04979, EC 3.2.1.31). Catalysed by beta-glucuronidase: 136825525, 136852937.
* GA1 <=> GA2. GA1 + H2O <=> GA2 + D-Galactose (R05112, EC 3.2.1.23). Catalysed by beta-galactosidase: 136825532, 136848855, 136855871.
* GA2 <=> Lactosylceramide. GA2 + H2O <=> Lactosylceramide + N-Acetyl-D-galactosamine (R03492, EC 3.2.1.52). Catalysed by hexosaminidase: 136830562, 136830563, 136830564, 136832602, 136832777, 136832778, 136836348, 136836450, 136843953, 136844867, 136853571.
* trans-3-Chloroacrylic acid <=> trans-3-Chloroallyl aldehyde. trans-3-Chloroallyl aldehyde + H2O <=> trans-3-Chloroacrylic acid + 2 H+ (R05237, EC 1.2.1.3). Catalysed by aldehyde dehydrogenase (NAD+): 136825446, Aldh, 136851566.
* trans-3-Chloroallyl aldehyde <=> trans-3-Chloro-2-propene-1-ol. trans-3-Chloro-2-propene-1-ol + NAD+ <=> trans-3-Chloroallyl aldehyde + NADH + H+ (R05233, EC 1.1.1.1). Catalysed by S-(hydroxymethyl)glutathione dehydrogenase / alcohol dehydrogenase: Fdh, 136835056, 136847233, 136851253.
* cis-3-Chloroacrylic acid <=> cis-3-Chloroallyl aldehyde. cis-3-Chloroallyl aldehyde + H2O <=> cis-3-Chloroacrylic acid + 2 H+ (R05238, EC 1.2.1.3). Catalysed by aldehyde dehydrogenase (NAD+): 136825446, Aldh, 136851566.
* cis-3-Chloroallyl aldehyde <=> cis-3-Chloro-2-propene-1-ol. cis-3-Chloro-2-propene-1-ol + NAD+ <=> cis-3-Chloroallyl aldehyde + NADH + H+ (R05234, EC 1.1.1.1). Catalysed by S-(hydroxymethyl)glutathione dehydrogenase / alcohol dehydrogenase: Fdh, 136835056, 136847233, 136851253.
* Chloroacetic acid <=> Chloroacetaldehyde. Chloroacetaldehyde + NAD+ + H2O <=> Chloroacetic acid + NADH + H+ (R05286, EC 1.2.1.3). Catalysed by aldehyde dehydrogenase (NAD+): 136825446, Aldh, 136851566.
* 1-Phosphatidyl-1D-myo-inositol 3,5-bisphosphate <=> 1-Phosphatidyl-1D-myo-inositol 3-phosphate. ATP + 1-Phosphatidyl-1D-myo-inositol 3-phosphate <=> ADP + 1-Phosphatidyl-1D-myo-inositol 3,5-bisphosphate (R05802, EC 2.7.1.150). Catalysed by 1-phosphatidylinositol-3-phosphate 5-kinase: fab1 (136841769).
* Forssman antigen <=> Globoside. H2O + Forssman antigen <=> N-Acetyl-D-galactosamine + Globoside (R05966, EC 3.2.1.49). Catalysed by alpha-N-acetylgalactosaminidase: 136832568, 136848155.
* Globo-H <=> Galactosylgloboside. GDP-L-fucose + Galactosylgloboside <=> GDP + Globo-H (R05968, EC 2.4.1.69). Catalysed by galactoside 2-L-fucosyltransferase 1/2: 136836099, 136836627, 136836629, 136836653, 136844894, 136844960, 136847695, 136847697, 136847814, 136853247.
* L-Allothreonine <=> Glycine. L-Allothreonine <=> Glycine + Acetaldehyde (R06171, EC 4.1.2.48). Catalysed by threonine aldolase: 136825957, 136827935, 136839270, 136842708.
* Gal-TypeIIA glycolipid <=> Type IIIH glycolipid. GDP-L-fucose + Gal-TypeIIA glycolipid <=> GDP + Type IIIH glycolipid (R06031, EC 2.4.1.69). Catalysed by galactoside 2-L-fucosyltransferase 1/2: 136836099, 136836627, 136836629, 136836653, 136844894, 136844960, 136847695, 136847697, 136847814, 136853247.
* 11H-14,15-EETA <=> 15(S)-HPETE. 15(S)-HPETE <=> 11H-14,15-EETA (R07043, EC 1.14.14.1). Catalysed by cytochrome P450 family 2 subfamily J: 136828209, 136834865, 136847066, 136848421, 136848600, 136855122.
* 15(S)-HPETE <=> (15S)-15-Hydroxy-5,8,11-cis-13-trans-eicosatetraenoate. 2 Glutathione + 15(S)-HPETE <=> Glutathione disulfide + (15S)-15-Hydroxy-5,8,11-cis-13-trans-eicosatetraenoate + H2O (R07035, EC 1.11.1.12). Catalysed by phospholipid-hydroperoxide glutathione peroxidase: Gtpx.
* 15(S)-HPETE <=> 15H-11,12-EETA (R07042, EC 1.14.14.1). Catalysed by cytochrome P450 family 2 subfamily J: 136828209, 136834865, 136847066, 136848421, 136848600, 136855122.
* 15H-11,12-EETA <=> 11,12,15-THETA. 15H-11,12-EETA + H2O <=> 11,12,15-THETA (R07044, EC 1.14.14.1). Catalysed by cytochrome P450 family 2 subfamily J: 136828209, 136834865, 136847066, 136848421, 136848600, 136855122.
* 11H-14,15-EETA <=> 11,14,15-THETA. 11H-14,15-EETA + H2O <=> 11,14,15-THETA (R07045, EC 1.14.14.1). Catalysed by cytochrome P450 family 2 subfamily J: 136828209, 136834865, 136847066, 136848421, 136848600, 136855122.
* 19(S)-HETE <=> Arachidonate. Arachidonate + [Reduced NADPH---hemoprotein reductase] + Oxygen <=> 19(S)-HETE + [Oxidized NADPH---hemoprotein reductase] + H2O (R07046, EC 1.14.14.1). Catalysed by cytochrome P450 family 2 subfamily J: 136828209, 136834865, 136847066, 136848421, 136848600, 136855122.
* 9(10)-EpOME <=> Linoleate. Linoleate + Oxygen + NADPH + H+ <=> 9(10)-EpOME + NADP+ + H2O (R07055, EC 1.14.14.1). Catalysed by cytochrome P450 family 2 subfamily J: 136828209, 136834865, 136847066, 136848421, 136848600, 136855122; cytochrome P450 family 3 subfamily A: 136835658.
* 12(13)-EpOME <=> Linoleate. Linoleate + Oxygen + NADPH + H+ <=> 12(13)-EpOME + NADP+ + H2O (R07056, EC 1.14.14.1). Catalysed by cytochrome P450 family 2 subfamily J: 136828209, 136834865, 136847066, 136848421, 136848600, 136855122; cytochrome P450 family 3 subfamily A: 136835658.
* 1-(1-Alkenyl)-sn-glycero-3-phosphoethanolamine <=> O-1-Alk-1-enyl-2-acyl-sn-glycero-3-phosphoethanolamine. O-1-Alk-1-enyl-2-acyl-sn-glycero-3-phosphoethanolamine + H2O <=> 1-(1-Alkenyl)-sn-glycero-3-phosphoethanolamine + Carboxylate (R07379, EC 3.1.1.4). Catalysed by secretory phospholipase A2: 136834878, 136835282, 136838512, 136846752, 136855715; cytosolic phospholipase A2: 136843192; calcium-independent phospholipase A2: 136848126, 136856350.
* 1-(1-Alkenyl)-sn-glycero-3-phosphoethanolamine <=> 1-(1-Alkenyl)-sn-glycerol. 1-(1-Alkenyl)-sn-glycero-3-phosphoethanolamine + H2O <=> 1-(1-Alkenyl)-sn-glycerol + Ethanolamine phosphate (R07380, EC 3.1.4.-). Catalysed by ectonucleotide pyrophosphatase/phosphodiesterase family member 6: 136843619.
* 1-(1-Alkenyl)-sn-glycero-3-phosphoethanolamine <=> 1-(1-Alkenyl)-sn-glycero-3-phosphate. 1-(1-Alkenyl)-sn-glycero-3-phosphoethanolamine + H2O <=> 1-(1-Alkenyl)-sn-glycero-3-phosphate + Ethanolamine (R07388, EC 3.1.4.39). Catalysed by lysophospholipase D: 136846767.
* 9-cis-Retinol <=> 9-cis-Retinal. 9-cis-Retinol + NADP+ <=> 9-cis-Retinal + NADPH + H+ (R08383, EC 1.1.1.-). Catalysed by dehydrogenase/reductase SDR family member 4: Dhrs4; retinol dehydrogenase 12: 136832082, 136832300, 136836677, 136842417, 136848777.
* N-Acetyl-D-galactosamine <=> N-Acetyl-alpha-D-galactosamine 1-phosphate. N-Acetyl-D-galactosamine + ATP <=> N-Acetyl-alpha-D-galactosamine 1-phosphate + ADP (R08967, EC 2.7.1.157). Catalysed by N-acetylgalactosamine kinase: Galk (136839217).
* Chlorophyll b <=> Chlorophyllide b. Chlorophyll b + H2O <=> Chlorophyllide b + Phytol (R09068, EC 3.1.1.14). Catalysed by chlorophyllase: 136852139.
* Links Long-chain acyl-CoA and CoA. Long-chain acyl-CoA + H2O <=> Long-chain fatty acid + CoA (R09450, EC 3.1.2.2). Catalysed by acyl-coenzyme A thioesterase 1/2/4: 136826966, 136840926, 136844550, 136845000.
* Prostaglandin F2alpha <=> Prostaglandin H2. Thioredoxin + Prostaglandin H2 <=> Thioredoxin disulfide + Prostaglandin F2alpha (R09506, EC 1.11.1.20). Catalysed by prostamide/prostaglandin F2alpha synthase: 136839826.
* Phosphatidylinositol-3,4,5-trisphosphate <=> 1-Phosphatidyl-1D-myo-inositol 3,4-bisphosphate. Phosphatidylinositol-3,4,5-trisphosphate + H2O <=> 1-Phosphatidyl-1D-myo-inositol 3,4-bisphosphate + Orthophosphate (R09827, EC 3.1.3.36). Catalysed by inositol polyphosphate 5-phosphatase INPP5B/F: Ocrl; inositol polyphosphate 5-phosphatase INPP5E: INPP5E; synaptojanin: Synj.
* Leukotriene C4 <=> Leukotriene D4. Leukotriene C4 + H2O <=> Leukotriene D4 + L-Glutamate (R09875, EC 3.4.19.14). Catalysed by gamma-glutamyltranspeptidase / glutathione hydrolase / leukotriene-C4 hydrolase: 136826840, 136853137.
* 1D-chiro-Inositol <=> 1-Keto-D-chiro-inositol. 1D-chiro-Inositol + NAD+ <=> 1-Keto-D-chiro-inositol + NADH + H+ (R09951, EC 1.1.1.369). Catalysed by myo-inositol 2-dehydrogenase / D-chiro-inositol 1-dehydrogenase: 136829332.
* 2,3-Epoxymenaquinone <=> Menaquinol. 2,3-Epoxymenaquinone + Gla protein + H2O <=> Menaquinol + Gla protein precursor + CO2 + Oxygen (R09991, EC 4.1.1.90). Catalysed by vitamin K-dependent gamma-carboxylase: GC.
* 2,3-Epoxymenaquinone <=> Menaquinone. 2,3-Epoxymenaquinone + Dithiothreitol <=> Menaquinone + Oxidized dithiothreitol + H2O (R09992, EC 1.17.4.4). Catalysed by vitamin-K-epoxide reductase (warfarin-sensitive): Vkor.
* N-Acetylaspartylglutamylglutamate <=> N-Acetylaspartylglutamate. N-Acetylaspartylglutamylglutamate + H2O <=> N-Acetylaspartylglutamate + L-Glutamate (R10688, EC 3.4.17.21). Catalysed by glutamate carboxypeptidase II (folate hydrolase 1): 136825682, 136847613.
* N-Acetylaspartylglutamate <=> N-Acetyl-L-aspartate. N-Acetylaspartylglutamate + H2O <=> N-Acetyl-L-aspartate + L-Glutamate (R10687, EC 3.4.17.21). Catalysed by glutamate carboxypeptidase II (folate hydrolase 1): 136825682, 136847613.
* Very-long-chain (3R)-3-hydroxyacyl-CoA <=> Very-long-chain 3-oxoacyl-CoA. Very-long-chain (3R)-3-hydroxyacyl-CoA + NADP+ <=> Very-long-chain 3-oxoacyl-CoA + NADPH + H+ (R10826, EC 1.1.1.330). Catalysed by 17beta-estradiol 17-dehydrogenase / very-long-chain 3-oxoacyl-CoA reductase: 136854089.
* Very-long-chain (3R)-3-hydroxyacyl-CoA <=> Very-long-chain trans-2,3-dehydroacyl-CoA. Very-long-chain (3R)-3-hydroxyacyl-CoA <=> Very-long-chain trans-2,3-dehydroacyl-CoA + H2O (R10827, EC 4.2.1.134). Catalysed by very-long-chain (3R)-3-hydroxyacyl-CoA dehydratase: Hacd2 (136840000), Hacd1 (136845869).
* 1-Phosphatidyl-1D-myo-inositol 3,5-bisphosphate <=> 1-Phosphatidyl-1D-myo-inositol 5-phosphate. 1-Phosphatidyl-1D-myo-inositol 3,5-bisphosphate + H2O <=> 1-Phosphatidyl-1D-myo-inositol 5-phosphate + Orthophosphate (R10928, EC 3.1.3.95). Catalysed by myotubularin-related protein 1/2: mtm (136854972); myotubularin-related protein 3/4: 136853375; myotubularin-related protein 6/7/8: Mtmr6 (136845256); myotubularin-related protein 14: EDTP (136852007).
* 1-Phosphatidyl-1D-myo-inositol 5-phosphate <=> 1-Phosphatidyl-D-myo-inositol 4,5-bisphosphate. ATP + 1-Phosphatidyl-1D-myo-inositol 5-phosphate <=> ADP + 1-Phosphatidyl-D-myo-inositol 4,5-bisphosphate (R05803, EC 2.7.1.149). Catalysed by 1-phosphatidylinositol-5-phosphate 4-kinase: PIP4K (136848255).
* (S)-2-Aminobutanoate <=> 2-Oxobutanoate. (S)-2-Aminobutanoate + 2-Oxoglutarate <=> 2-Oxobutanoate + L-Glutamate (R10991, EC 2.6.1.42). Catalysed by branched-chain amino acid aminotransferase: Bcat.
* (S)-2-Aminobutanoate <=> 2-Oxobutanoate. L-Alanine + 2-Oxobutanoate <=> Pyruvate + (S)-2-Aminobutanoate (R10992, EC 2.6.1.44). Catalysed by alanine-glyoxylate transaminase / (R)-3-amino-2-methylpropionate-pyruvate transaminase: 136835396.
* (S)-2-Aminobutanoate <=> gamma-L-Glutamyl-L-2-aminobutyrate. ATP + L-Glutamate + (S)-2-Aminobutanoate <=> ADP + Orthophosphate + gamma-L-Glutamyl-L-2-aminobutyrate (R10993, EC 6.3.2.2). Catalysed by glutamate---cysteine ligase catalytic subunit: Gclc; glutamate---cysteine ligase regulatory subunit: Gclm.
* gamma-L-Glutamyl-L-2-aminobutyrate <=> Ophthalmate. ATP + gamma-L-Glutamyl-L-2-aminobutyrate + Glycine <=> ADP + Orthophosphate + Ophthalmate (R10994, EC 6.3.2.3). Catalysed by glutathione synthase: 136849151.
* Isomaltose <=> D-Glucose. Isomaltose + H2O <=> alpha-D-Glucose + D-Glucose (R01718, EC 3.2.1.10). Catalysed by sucrase-isomaltase: 136855769.
* 1-Phosphatidyl-1D-myo-inositol 3,5-bisphosphate <=> 1-Phosphatidyl-1D-myo-inositol 3-phosphate. 1-Phosphatidyl-1D-myo-inositol 3,5-bisphosphate + H2O <=> 1-Phosphatidyl-1D-myo-inositol 3-phosphate + Orthophosphate (R12124, EC 3.1.3.-). Catalysed by phosphatidylinositol 3,5-bisphosphate 5-phosphatase: FIG4 (136835816).
* Polyprenol <=> Dolichol. Dolichol + NADP+ <=> Polyprenol + NADPH + H+ (R12299, EC 1.3.1.94). Catalysed by 3-oxo-5-alpha-steroid 4-dehydrogenase 3 / polyprenol reductase: 136825526.
* Dolichol <=> Dolichyl phosphate. CTP + Dolichol <=> CDP + Dolichyl phosphate (R01018, EC 2.7.1.108). Catalysed by dolichol kinase: Dolk (136848062).
* Dolichol <=> Dolichal. Dolichol + NADP+ <=> Dolichal + NADPH + H+ (R13403, EC 1.1.1.441). Catalysed by polyprenol dehydrogenase [NAD(P)H]: 136853355.
* Dolichal <=> ditrans,polycis-Polyprenal. Dolichal + NADP+ <=> ditrans,polycis-Polyprenal + NADPH + H+ (R13444, EC 1.3.1.94). Catalysed by 3-oxo-5-alpha-steroid 4-dehydrogenase 3 / polyprenol reductase: 136825526.
* C22972 <=> C22966 + Hexadecanoic acid. C22972 + H2O <=> C22966 + Hexadecanoic acid (R12687, EC 3.-.-.-). Catalysed by GPI inositol-deacylase: PGAP1.
* C22966 <=> C22967. C22966 + H2O <=> C22967 + Unsaturated fatty acid (R13395, EC 3.1.1.-). Catalysed by post-GPI attachment to proteins factor 3: PGAP3.
* (GalNAc)1 (GlcN)1 (Man)3 (EtN)2 (P)2 (protein)1 (Ino-P)1 <=> (Gal)1 (GalNAc)1 (GlcN)1 (Man)3 (EtN)2 (P)2 (protein)1 (Ino-P)1. UDP-D-galactose + G13350 <=> UDP + G13351 (R13391, EC 2.4.1.62). Catalysed by ganglioside galactosyltransferase: 136851554.
* Polyprenol <=> ditrans,polycis-Polyprenal. Polyprenol + NAD+ <=> ditrans,polycis-Polyprenal + NADH + H+ (R13402, EC 1.1.1.441). Catalysed by polyprenol dehydrogenase [NAD(P)H]: 136853355.
* Acyl-[acyl-carrier protein] + Malonyl-[acyl-carrier protein] <=> 3-Oxoacyl-[acyl-carrier protein] + CO2 + Acyl-carrier protein (R02768, EC 2.3.1.179). Catalysed by 3-oxoacyl-[acyl-carrier-protein] synthase II: 136831539.

Other genes on the map:
* 136846010: cytochrome b-c1 complex subunit Rieske, mitochondrial-like [K00411; EC 7.1.1.8]
* CYTB (3293136): ubiquinol-cytochrome c reductase cytochrome b subunit [K00412]
* Cyt-c1 (136842859): ubiquinol-cytochrome c reductase cytochrome c1 subunit [K00413]
* UQCR-C2 (136847789): ubiquinol-cytochrome c reductase core subunit 2 [K00415]
* 136845147: ubiquinol-cytochrome c reductase subunit 6 [K00416]
* UQCR-Q (136852947): ubiquinol-cytochrome c reductase subunit 8 [K00418]
* 136835254: acyl-CoA Delta-9 desaturase-like [K00507; EC 1.14.19.1]
* 136852493: galactosylgalactosylxylosylprotein 3-beta-glucuronosyltransferase S-like [K00735; EC 2.4.1.135]
* Hsepi (136842583): (RefSeq) D-glucuronyl C5-epimerase B [K01793; EC 5.1.3.17]
* ATP8 (3293140): F-type H+-transporting ATPase subunit 8 [K02125]
* ATP6 (3293145): F-type H+-transporting ATPase subunit a [K02126]
* ATPsynB (136836587): F-type H+-transporting ATPase subunit b [K02127]
* ATPsynC (136843131): F-type H+-transporting ATPase subunit c [K02128]
* ATPsynE (136844507): F-type H+-transporting ATPase subunit e [K02129]
* ATPsynF (136848044): F-type H+-transporting ATPase subunit f [K02130]
* ATPsynCF6 (136828673): F-type H+-transporting ATPase subunit 6 [K02131]
* blw (136847108): F-type H+-transporting ATPase subunit alpha [K02132]
* ATPsynbeta (136830638): (RefSeq) ATP synthase subunit beta, mitochondrial [K02133; EC 7.1.2.2]
* 136832106: uncharacterized protein [K02133; EC 7.1.2.2]
* ATPsyndelta (136846801): F-type H+-transporting ATPase subunit delta [K02134]
* ATPsyngamma (136834313): F-type H+-transporting ATPase subunit gamma [K02136]
* ATPsynO (136853060): F-type H+-transporting ATPase subunit O [K02137]
* ATPsynD (136854903): F-type H+-transporting ATPase subunit d [K02138]
* VhaSFD (136834305): V-type H+-transporting ATPase subunit H [K02144]
* 136826113: V-type proton ATPase catalytic subunit A-like [K02145; EC 7.1.2.2]
* VhaAC39-1 (136825508): V-type H+-transporting ATPase subunit d [K02146]
* Vha55 (136830666): V-type H+-transporting ATPase subunit B [K02147]
* Vha44 (136849128): V-type H+-transporting ATPase subunit C [K02148]
* 136843265: V-type H+-transporting ATPase subunit D [K02149]
* Vha26 (136831468): V-type H+-transporting ATPase subunit E [K02150]
* Vha14-1 (136844331): V-type H+-transporting ATPase subunit F [K02151]
* Vha13 (136833469): V-type H+-transporting ATPase subunit G [K02152]
* 136846695: V-type H+-transporting ATPase subunit e [K02153]
* COX1 (3293139): (RefSeq) cytochrome c oxidase subunit I [K02256; EC 7.1.1.9]
* Cox11 (136842604): cytochrome c oxidase assembly protein subunit 11 [K02258]
* COX2 (3293142): cytochrome c oxidase subunit II [K02261]
* COX3 (3293135): cytochrome c oxidase subunit 3 [K02262]
* 136833331: cytochrome c oxidase subunit 4 [K02263]
* COX5A (136828909): cytochrome c oxidase subunit 5a [K02264]
* 136830911: cytochrome c oxidase subunit 6a [K02266]
* COX6B (136849312): cytochrome c oxidase subunit 6b [K02267]
* 136835032: cytochrome c oxidase subunit 6c [K02268]
* 136835119: fucose mutarotase-like isoform X1 [K02431; EC 5.1.3.29]
* Oscillin (136840189): (RefSeq) glucosamine-6-phosphate isomerase isoform X1 [K02564; EC 3.5.99.6]
* sfl (136838809): (RefSeq) LOW QUALITY PROTEIN: bifunctional heparan sulfate N-deacetylase\/N-sulfotransferase [K02577; EC 3.5.1.-, 2.8.2.8]
* 136841548: MFS transporter, PAT family, solute carrier family 33 (acetyl-CoA transportor), member 1 [K03372; EC 2.3.1.-]
* VhaPPA1-1 (136853487): V-type H+-transporting ATPase 21kDa proteolipid subunit [K03661]
* 136854070: V-type H+-transporting ATPase S1 subunit [K03662]
* ND-18 (136828375): NADH dehydrogenase (ubiquinone) Fe-S protein 4 [K03937]
* ND-15 (136855024): NADH dehydrogenase (ubiquinone) Fe-S protein 5 [K03938]
* ND-13A (136841464): NADH dehydrogenase (ubiquinone) Fe-S protein 6 [K03939]
* ND-B8 (136845337): NADH dehydrogenase (ubiquinone) 1 alpha subcomplex subunit 2 [K03946]
* ND-MLRQ (136839186): NADH dehydrogenase (ubiquinone) 1 alpha subcomplex subunit 4 [K03948]
* ND-13B (136846570): NADH dehydrogenase (ubiquinone) 1 alpha subcomplex subunit 5 [K03949]
* ND-B14 (136853064): NADH dehydrogenase (ubiquinone) 1 alpha subcomplex subunit 6 [K03950]
* 136843204: NADH dehydrogenase (ubiquinone) 1 alpha subcomplex subunit 7 [K03951]
* ND-19 (136845922): NADH dehydrogenase (ubiquinone) 1 alpha subcomplex subunit 8 [K03952]
* ND-39 (136844869): NADH dehydrogenase (ubiquinone) 1 alpha subcomplex subunit 9 [K03953]
* ND-42 (136851626): NADH dehydrogenase (ubiquinone) 1 alpha subcomplex subunit 10 [K03954]
* ND-ACP (136855707): NADH dehydrogenase (ubiquinone) 1 alpha/beta subcomplex 1, acyl-carrier protein [K03955]
* ND-B14.7 (136852505): NADH dehydrogenase (ubiquinone) 1 alpha subcomplex subunit 11 [K03956]
* 136850853: NADH dehydrogenase (ubiquinone) 1 beta subcomplex subunit 2 [K03958]
* ND-B12 (136833719): NADH dehydrogenase (ubiquinone) 1 beta subcomplex subunit 3 [K03959]
* ND-B15 (136828958): NADH dehydrogenase (ubiquinone) 1 beta subcomplex subunit 4 [K03960]
* ND-SGDH (136833479): NADH dehydrogenase (ubiquinone) 1 beta subcomplex subunit 5 [K03961]
* ND-B17 (136854086): NADH dehydrogenase (ubiquinone) 1 beta subcomplex subunit 6 [K03962]
* ND-B18 (136829445): NADH dehydrogenase (ubiquinone) 1 beta subcomplex subunit 7 [K03963]
* ND-ASHI (136829913): NADH dehydrogenase (ubiquinone) 1 beta subcomplex subunit 8 [K03964]
* ND-B22 (136835012): NADH dehydrogenase (ubiquinone) 1 beta subcomplex subunit 9 [K03965]
* ND-PDSW (136851422): NADH dehydrogenase (ubiquinone) 1 beta subcomplex subunit 10 [K03966]
* ND-B14.5B (136844688): NADH dehydrogenase (ubiquinone) 1 subunit C2 [K03968]
* GAA1 (136840270): GPI-anchor transamidase subunit GAA1 [K05289]
* PIG-K (136853555): GPI-anchor transamidase subunit K [K05290]
* PIG-S (136835228): GPI-anchor transamidase subunit S [K05291]
* PIG-T (136838493): GPI-anchor transamidase subunit T [K05292]
* PIG-U (136846623): GPI-anchor transamidase subunit U [K05293]
* 136838609: carbohydrate 4-sulfotransferase 8 [K09672; EC 2.8.2.-]
* 136831720: carbohydrate 4-sulfotransferase 9 [K09673; EC 2.8.2.-]
* NP15.6 (136849720): NADH dehydrogenase (ubiquinone) 1 beta subcomplex subunit 11 [K11351]
* ND-B17.2 (136832554): NADH dehydrogenase (ubiquinone) 1 alpha subcomplex subunit 12 [K11352]
* ND-B16.6 (136846130): NADH dehydrogenase (ubiquinone) 1 alpha subcomplex subunit 13 [K11353]
* 136834213: cytochrome P450 family 307 subfamily A [K14939]
* 136849130: 6-phosphofructo-2-kinase\/fructose-2, 6-bisphosphatase-like isoform X1 [K19029; EC 2.7.1.105, 3.1.3.46]
* 136850270: 6-phosphofructo-2-kinase\/fructose-2, 6-bisphosphatase 1-like isoform X1 [K19029; EC 2.7.1.105, 3.1.3.46]
* 136842483: aromatic-L-amino-acid decarboxylase-like [K22329; EC 4.1.1.25]

Modules complete in this genome:
* Serine biosynthesis, glycerate-3P => serine (M00020)
* GABA (gamma-Aminobutyrate) shunt (M00027)
* C10-C20 isoprenoid biosynthesis, non-plant eukaryotes (M00367)
* Methionine degradation (M00035)
* Ubiquinone biosynthesis, eukaryotes, 4-hydroxybenzoate + polyprenyl-PP => ubiquinone (M00128)
* Pyrimidine degradation, uracil => beta-alanine, thymine => 3-aminoisobutanoate (M00046)
* De novo purine biosynthesis, PRPP + glutamine => IMP (M00048)
* Adenine ribonucleotide biosynthesis, IMP => ADP,ATP (M00049)
* Guanine ribonucleotide biosynthesis, IMP => GDP,GTP (M00050)
* Pyrimidine ribonucleotide biosynthesis, UMP => UDP/UTP,CDP/CTP (M00052)
* Inositol phosphate metabolism, PI=> PIP2 => Ins(1,4,5)P3 => Ins(1,3,4,5)P4 (M00130)
* Polyamine biosynthesis, arginine => ornithine => putrescine (M00134)
* Lysine degradation, lysine => saccharopine => acetoacetyl-CoA (M00032)
* Deoxyribonucleotide biosynthesis, ADP/GDP/CDP/UDP => dATP/dGTP/dCTP/dUTP (M00053)
* Methionine salvage pathway (M00034)
* Leucine degradation, leucine => acetoacetate + acetyl-CoA (M00036)
* beta-Oxidation, acyl-CoA synthesis (M00086)
* C1-unit interconversion, eukaryotes (M00141)
* NADH:ubiquinone oxidoreductase, mitochondria (M00142)
* Glycosaminoglycan biosynthesis, linkage tetrasaccharide (M00057)
* Glycosaminoglycan biosynthesis, chondroitin sulfate backbone (M00058)
* Glycosaminoglycan biosynthesis, heparan sulfate backbone (M00059)
* Cysteine biosynthesis, homocysteine + serine => cysteine (M00338)
* Tryptophan metabolism, tryptophan => kynurenine => 2-aminomuconate (M00038)
* Tyrosine degradation, tyrosine => homogentisate (M00044)
* Histidine degradation, histidine => N-formiminoglutamate => glutamate (M00045)
* Succinate dehydrogenase (ubiquinone) (M00148)
* Citrate cycle, first carbon oxidation, oxaloacetate => 2-oxoglutarate (M00010)
* Citrate cycle, second carbon oxidation, 2-oxoglutarate => oxaloacetate (M00011)
* Glycolysis, core module involving three-carbon compounds (M00002)
* Gluconeogenesis, oxaloacetate => fructose-6P (M00003)
* Pentose phosphate pathway (Pentose phosphate cycle) (M00004)
* PRPP biosynthesis, ribose-5P => PRPP (M00005)
* Pentose phosphate pathway, oxidative phase, glucose-6P => ribulose-5P (M00006)
* Glycolysis (Embden-Meyerhof pathway), glucose => pyruvate (M00001)
* Glutathione biosynthesis, glutamate => glutathione (M00118)
* Fatty acid elongation in endoplasmic reticulum (M00415)
* Pentose phosphate pathway, non-oxidative phase, fructose-6P => ribose-5P (M00007)
* Citrate cycle (TCA cycle, Krebs cycle) (M00009)
* Glucuronate pathway (uronate pathway) (M00014)
* Proline biosynthesis, glutamate => proline (M00015)
* Coenzyme A biosynthesis, pantothenate => CoA (M00120)
* C5 isoprenoid biosynthesis, mevalonate pathway (M00095)
* Acylglycerol degradation (M00098)
* Sphingosine biosynthesis (M00099)
* Sphingosine degradation (M00100)
* Propanoyl-CoA metabolism, propanoyl-CoA => succinyl-CoA (M00741)
* Purine degradation, xanthine => urea (M00546)
* Cytochrome bc1 complex respiratory unit (M00151)
* UDP-Glc biosynthesis, Glc => UDP-Glc (M00549)
* Glycine cleavage system (M00621)
* Galactose degradation, Leloir pathway, galactose => alpha-D-glucose-1P (M00632)
* UDP-Gal biosynthesis, Gal => UDP-Gal (M00554)
* N-glycan precursor trimming (M00073)
* Dermatan sulfate degradation (M00076)
* Chondroitin sulfate degradation (M00077)
* V-type ATPase, eukaryotes (M00160)
* Heparan sulfate degradation (M00078)
* Keratan sulfate degradation (M00079)
* Fatty acid biosynthesis, initiation (M00082)
* Fatty acid biosynthesis, elongation (M00083)
* Pyruvate oxidation, pyruvate => acetyl-CoA (M00307)
* Fatty acid elongation in mitochondria (M00085)
* beta-Oxidation (M00087)
* Triacylglycerol biosynthesis (M00089)
* Phosphatidylethanolamine (PE) biosynthesis, ethanolamine => PE (M00092)
* Ceramide biosynthesis (M00094)
* beta-Oxidation, peroxisome, VLCFA (M00861)
* Heme biosynthesis, animals and fungi, glycine => heme (M00868)
* Tetrahydrobiopterin biosynthesis, GTP => BH4 (M00842)
* Glycogen biosynthesis, glucose-1P => glycogen/starch (M00854)
* Lipoic acid biosynthesis, eukaryotes, octanoyl-ACP => dihydrolipoyl-H (M00882)
* Lipoic acid biosynthesis, animals and bacteria, octanoyl-ACP => dihydrolipoyl-H => dihydrolipoyl-E2 (M00883)
* Molybdenum cofactor biosynthesis, GTP => molybdenum cofactor (M00880)
* UDP-GlcNAc biosynthesis, eukaryotes, Fru-6P => UDP-GlcNAc (M00892)
* O-glycan biosynthesis, mannose type (core M3) (M00872)
* Pyrimidine deoxyribonucleotide biosynthesis, UDP => dTTP (M00938)
* Proline degradation, proline => glutamate (M00970)
* Proline metabolism (M00972)
* Guanine ribonucleotide degradation, GMP => Urate (M00959)
* Betaine metabolism, animals, betaine => glycine (M00974)
* Adenine ribonucleotide degradation, AMP => Urate (M00958)
* GDP-L-Fuc biosynthesis, GDP-Man => GDP-L-Fuc (M01016)
* GPI-anchor remodeling (M00983)
* UDP-GlcNAc biosynthesis, GlcNAc => UDP-GlcNAc (M01003)
* GDP-Man biosynthesis, Man => GDP-Man (M01015)
* GDP-L-Fuc biosynthesis, L-Fuc => GDP-L-Fuc (M01001)
* GDP-Man biosynthesis, Fru-6P => GDP-Man (M01000)
